One subsystem of EMBL GEMs Cupriavidus metallidurans CH34, a genome-scale metabolic model of Cupriavidus metallidurans CH34: 18 reactions and 27 genes.
The model file names no subsystems; reactions are grouped by the subsystem or pathway that their identifiers have in BiGG, VMH, KEGG or MetaCyc, so a group may be only a fragment of its pathway.

1. 3-hydroxyisobutyryl-CoA hydrolase, EC 3.1.2.4
   H2O + (S)-3-Hydroxyisobutyryl-CoA → Coenzyme A + H+ + 3-Hydroxy-2-methylpropanoate  (cytosol)
   Genes: NDB4MOL1_RS20575 [WP_011520031_1]

2. 3-hydroxyisobutyrate dehydrogenase, EC 1.1.1.35
   Nicotinamide adenine dinucleotide + 3-Hydroxy-2-methylpropanoate → H+ + Nicotinamide adenine dinucleotide - reduced + (S)-Methylmalonate semialdehyde  (cytosol)
   Genes: WP_011516564.1 or WP_011518927.1

3. Acetolactate synthase, EC 2.2.1.6
   H+ + 2 Pyruvate → (S)-2-Acetolactate + CO2  (cytosol)
   Genes: WP_011516349.1 or (NDB4MOL1_RS25460 [WP_008643327_1] and ilvN [WP_008643328_1])

4. Ketol-acid reductoisomerase (2,3-dihydroxy-3-methylbutanoate), EC 1.1.1.86
   (R)-2,3-Dihydroxy-3-methylbutanoate + Nicotinamide adenine dinucleotide phosphate ⇌ (S)-2-Acetolactate + H+ + Nicotinamide adenine dinucleotide phosphate - reduced  (cytosol)
   Genes: WP_011515738.1

5. Acyl CoA dehydrogenase  isobutyryl CoA, EC 1.3.99.2
   O2 + 2 Isobutyryl-CoA → 2 H2O + 2 2-Methylprop-2-enoyl-CoA  (cytosol)
   Genes: WP_011516924.1 or WP_011518115.1

6. Dihydroxy-acid dehydratase (2,3-dihydroxy-3-methylbutanoate), EC 4.2.1.9
   (R)-2,3-Dihydroxy-3-methylbutanoate → 3-Methyl-2-oxobutanoate + H2O  (cytosol)
   Genes: WP_011517373.1 or WP_011519031.1 or WP_029310012.1

7. 2-isopropylmalate synthase, EC 2.3.3.13
   3-Methyl-2-oxobutanoate + Acetyl-CoA + H2O → 3-Carboxy-3-hydroxy-4-methylpentanoate + Coenzyme A + H+  (cytosol)
   Genes: NDB4MOL1_RS25490 [WP_008643333_1] or WP_011518093.1

8. 2-isopropylmalate hydratase, EC 4.2.1.33
   2-Isopropylmaleate + H2O ⇌ 3-Carboxy-3-hydroxy-4-methylpentanoate  (cytosol)
   Genes: WP_011518076.1 or WP_029310020.1 or (WP_011515107.1 and WP_011518765.1) or (WP_011515107.1 and WP_029310020.1) or (WP_011517062.1 and WP_011517063.1) or (WP_011518076.1 and WP_011518077.1)

9. Valine transaminase, EC 2.6.1.6
   2-Oxoglutarate + L-Valine ⇌ 3-Methyl-2-oxobutanoate + L-Glutamate  (cytosol)
   Genes: WP_011515363.1

10. Isoleucine transaminase, EC 2.6.1.42
   2-Oxoglutarate + L-Isoleucine ⇌ (S)-3-Methyl-2-oxopentanoate + L-Glutamate  (cytosol)
   Genes: WP_011515363.1

11. Leucine transaminase (irreversible), EC 2.6.1.67
   4-Methyl-2-oxopentanoate + L-Glutamate → 2-Oxoglutarate + L-Leucine  (cytosol)
   Genes: WP_011515363.1 or WP_011519349.1

12. 3-isopropylmalate dehydrogenase, EC 1.1.1.85
   3-Carboxy-2-hydroxy-4-methylpentanoate + Nicotinamide adenine dinucleotide → 3-Carboxy-4-methyl-2-oxopentanoate + H+ + Nicotinamide adenine dinucleotide - reduced  (cytosol)
   Genes: WP_011517061.1

13. 2-Oxo-4-methyl-3-carboxypentanoate decarboxylation, EC 1.1.1.85
   3-Carboxy-4-methyl-2-oxopentanoate + H+ → 4-Methyl-2-oxopentanoate + CO2  (cytosol)
   Genes: none (spontaneous)

14. 3-isopropylmalate dehydratase, EC 4.2.1.33
   3-Carboxy-2-hydroxy-4-methylpentanoate ⇌ 2-Isopropylmaleate + H2O  (cytosol)
   Genes: WP_011518076.1 or WP_029310020.1 or (WP_011515107.1 and WP_011518765.1) or (WP_011515107.1 and WP_029310020.1) or (WP_011517062.1 and WP_011517063.1) or (WP_011518076.1 and WP_011518077.1)

15. L-threonine deaminase, EC 4.3.1.19
   L-Threonine → 2-Oxobutanoate + Ammonium  (cytosol)
   Genes: ilvA [WP_008644404_1] or WP_011519250.1 or WP_011520009.1

16. 2-aceto-2-hydroxybutanoate synthase, EC 2.2.1.6
   2-Oxobutanoate + H+ + Pyruvate → (S)-2-Aceto-2-hydroxybutanoate + CO2  (cytosol)
   Genes: NDB4MOL1_RS25460 [WP_008643327_1] and ilvN [WP_008643328_1]

17. Ketol-acid reductoisomerase (2-Acetolactate), EC 1.1.1.86
   (S)-2-Aceto-2-hydroxybutanoate + H+ + Nicotinamide adenine dinucleotide phosphate - reduced ⇌ (R)-2,3-Dihydroxy-3-methylpentanoate + Nicotinamide adenine dinucleotide phosphate  (cytosol)
   Genes: WP_011515738.1

18. Dihydroxy-acid dehydratase (2,3-dihydroxy-3-methylpentanoate), EC 4.2.1.9
   (R)-2,3-Dihydroxy-3-methylpentanoate → (S)-3-Methyl-2-oxopentanoate + H2O  (cytosol)
   Genes: WP_011517373.1 or WP_011519031.1 or WP_029310012.1

Subsystem: Valine, leucine, and isoleucine metabolism